Glycerolipid metabolism in Clostridium sp. C105KSO15
Subsystem of 1776047.0 (lanl/friendlyNets), a genome-scale metabolic model of Clostridium sp. C105KSO15. It holds 3 reactions and 9 genes.
The model file names no subsystems; reactions are grouped by the subsystem or pathway that their identifiers have in BiGG, VMH, KEGG or MetaCyc, so a group may be only a fragment of its pathway.

1. glycerol:NAD+ 2-oxidoreductase (rxn00762_c0), EC 1.1.1.6
   NAD + Glycerol ⇌ Glycerone + NADH + H+  (cytosol)
   Genes: WP_089992241.1

2. ATP:glycerol 3-phosphotransferase (rxn00615_c0), EC 2.7.1.30
   ATP + Glycerol → ADP + H+ + Glycerol-3-phosphate  (cytosol)
   Genes: WP_089990028.1 or WP_038281485.1 or WP_089994951.1 or WP_089987684.1

3. Glycerol:NAD+ oxidoreductase (rxn00763_c0), EC 1.1.1.-, 1.1.1.1, 1.1.1.21
   NAD + Glycerol ⇌ NADH + H+ + D-Glyceraldehyde  (cytosol)
   Genes: WP_089987992.1 or WP_089995852.1 or WP_089989867.1 or WP_089994985.1